# Citrate cycle (TCA cycle) - Bacillus sp. 1s-1
KEGG pathway bacj00020
Organism: Bacillus sp. 1s-1 (Prokaryotes > Bacteria > Bacilli > Bacillus)
The steps and any description are KEGG's general ones. This genome's genes are matched to them by orthology.
Only part of this genome's gene assignments is listed here.
Class: Metabolism > Carbohydrate metabolism

[Citrate cycle, second carbon oxidation, 2-oxoglutarate => oxaloacetate (module M00011, complete in this genome)]
1. 2-Oxoglutarate + Enzyme N6-(lipoyl)lysine => [Dihydrolipoyllysine-residue succinyltransferase] S-succinyldihydrolipoyllysine. 2-Oxoglutarate + Thiamin diphosphate <=> 3-Carboxy-1-hydroxypropyl-ThPP + CO2 (R00621, EC 1.2.4.2). Catalysed by 2-oxoglutarate dehydrogenase E1 component: sucA (CJO35_11245). Then: 3-Carboxy-1-hydroxypropyl-ThPP + Enzyme N6-(lipoyl)lysine <=> [Dihydrolipoyllysine-residue succinyltransferase] S-succinyldihydrolipoyllysine + Thiamin diphosphate (R03316, EC 1.2.4.2). Catalysed by 2-oxoglutarate dehydrogenase E1 component: sucA. Alternatively: 2-Oxoglutarate + Enzyme N6-(lipoyl)lysine <=> [Dihydrolipoyllysine-residue succinyltransferase] S-succinyldihydrolipoyllysine + CO2 (R01700, EC 1.2.4.2). Catalysed by 2-oxoglutarate dehydrogenase E1 component: sucA.
2. [Dihydrolipoyllysine-residue succinyltransferase] S-succinyldihydrolipoyllysine <=> Succinyl-CoA + Enzyme N6-(dihydrolipoyl)lysine. Reaction R02570.
3. Enzyme N6-(dihydrolipoyl)lysine <=> Enzyme N6-(lipoyl)lysine. Enzyme N6-(dihydrolipoyl)lysine + NAD+ <=> Enzyme N6-(lipoyl)lysine + NADH + H+ (R07618, EC 1.8.1.4). Catalysed by dihydrolipoyl dehydrogenase: lpdA (CJO35_04320), lpdA (CJO35_08275), lpdA (CJO35_12850).
4. Succinyl-CoA <=> Succinate. Reaction R00405 or R00432 or R00727 or R10343.
5. Succinate <=> Fumarate. Reaction R02164.
6. Fumarate <=> (S)-Malate. (S)-Malate <=> Fumarate + H2O (R01082, EC 4.2.1.2). Catalysed by fumarate hydratase, class II: fumC (CJO35_17310).
7. (S)-Malate <=> Oxaloacetate. (S)-Malate + NAD+ <=> Oxaloacetate + NADH + H+ (R00342, EC 1.1.1.37). Catalysed by malate dehydrogenase: mdh (CJO35_15270).

[Citrate cycle, first carbon oxidation, oxaloacetate => 2-oxoglutarate (module M00010, complete in this genome)]
1. Oxaloacetate + Acetyl-CoA <=> Citrate. Reaction R00351.
2. Citrate <=> Isocitrate. Citrate <=> cis-Aconitate + H2O (R01325, EC 4.2.1.3). Catalysed by aconitate hydratase A / 2-methylisocitrate dehydratase: acnA (CJO35_10135). Then: Isocitrate <=> cis-Aconitate + H2O (R01900, EC 4.2.1.3). Catalysed by aconitate hydratase A / 2-methylisocitrate dehydratase: acnA. Alternatively: Citrate <=> Isocitrate (R01324, EC 4.2.1.3). Catalysed by aconitate hydratase A / 2-methylisocitrate dehydratase: acnA.
3. Isocitrate => 2-Oxoglutarate. Isocitrate + NADP+ <=> Oxalosuccinate + NADPH + H+ (R01899, EC 1.1.1.42). Catalysed by isocitrate dehydrogenase: CJO35_15275. Then: Oxalosuccinate <=> 2-Oxoglutarate + CO2 (R00268, EC 1.1.1.42). Catalysed by isocitrate dehydrogenase: CJO35_15275. Alternatively: Isocitrate + NADP+ <=> 2-Oxoglutarate + CO2 + NADPH + H+ (R00267, EC 1.1.1.42). Catalysed by isocitrate dehydrogenase: CJO35_15275.

[Further reactions]
* Pyruvate + Thiamin diphosphate => 2-(alpha-Hydroxyethyl)thiamine diphosphate. Pyruvate + Thiamin diphosphate <=> 2-(alpha-Hydroxyethyl)thiamine diphosphate + CO2 (R00014, EC 1.2.4.1). Catalysed by pyruvate dehydrogenase E1 component subunit alpha: pdhA (CJO35_08260).
* 2-(alpha-Hydroxyethyl)thiamine diphosphate + Enzyme N6-(lipoyl)lysine <=> [Dihydrolipoyllysine-residue acetyltransferase] S-acetyldihydrolipoyllysine + Thiamin diphosphate (R03270, EC 1.2.4.1). Catalysed by pyruvate dehydrogenase E1 component subunit alpha: pdhA.
* Oxaloacetate => Phosphoenolpyruvate. ATP + Oxaloacetate <=> ADP + Phosphoenolpyruvate + CO2 (R00341, EC 4.1.1.49). Catalysed by phosphoenolpyruvate carboxykinase (ATP): pckA (CJO35_15920).
* Pyruvate => Oxaloacetate. ATP + Pyruvate + HCO3- <=> ADP + Orthophosphate + Oxaloacetate (R00344, EC 6.4.1.1). Catalysed by pyruvate carboxylase: pyc (CJO35_08400).

[Modules complete in this genome]
* Citrate cycle, first carbon oxidation, oxaloacetate => 2-oxoglutarate (M00010)
* Citrate cycle, second carbon oxidation, 2-oxoglutarate => oxaloacetate (M00011)
* Gluconeogenesis, oxaloacetate => fructose-6P (M00003)
* Methylcitrate cycle (M00982)
